bin16_IDBA_re-assembly_contigs.fa_assembly.RAST.mdl (vicru93/Community-scale-metabolic-modelling-in-AD): Reactions with no subsystem (part 1 of 2)
Organism: an organism or community that the file does not name
84 reactions and 217 genes.

1. FACOAL160(ISO) (rxn05250_c0), EC 6.2.1.3
   ATP + CoA + fa6 → PPi + AMP + fa6coa  (cytosol)
   Genes: bin16_IDBA_re-assembly_contigs.fa_assembly.RAST.CDS.1389 and bin16_IDBA_re-assembly_contigs.fa_assembly.RAST.CDS.26 and bin16_IDBA_re-assembly_contigs.fa_assembly.RAST.CDS.1389_mRNA and bin16_IDBA_re-assembly_contigs.fa_assembly.RAST.CDS.1347_mRNA and bin16_IDBA_re-assembly_contigs.fa_assembly.RAST.CDS.26_mRNA and bin16_IDBA_re-assembly_contigs.fa_assembly.RAST.CDS.1347 and bin16_IDBA_re-assembly_contigs.fa_assembly.RAST.CDS.1548_mRNA and bin16_IDBA_re-assembly_contigs.fa_assembly.RAST.CDS.1548
   MetaNetX MNXR134818

2. isohexadecanoyl-phosphatidate cytidylyltransferase (rxn10225_c0), EC 2.7.7.41
   CTP + 1,2-diisohexadecanoyl-sn-glycerol 3-phosphate → PPi + H+ + CDP-1,2-diisohexadecanoylglycerol  (cytosol)
   Genes: bin16_IDBA_re-assembly_contigs.fa_assembly.RAST.CDS.694_mRNA and bin16_IDBA_re-assembly_contigs.fa_assembly.RAST.CDS.694
   MetaNetX MNXR136221

3. isohexadecanoyl-CDPdiacylglycerol:sn-glycerol-3-phosphate 3-phosphatidyltransferase (rxn10264_c0), EC 2.7.8.5
   Glycerol-3-phosphate + CDP-1,2-diisohexadecanoylglycerol ⇌ CMP + Diisohexadecanoylphosphatidylglycerophosphate  (cytosol)
   Genes: bin16_IDBA_re-assembly_contigs.fa_assembly.RAST.CDS.309 and bin16_IDBA_re-assembly_contigs.fa_assembly.RAST.CDS.309_mRNA
   MetaNetX MNXR136260

4. Gly-Phe aminopeptidase (rxn12846_c0), EC 3.4.11.2
   H2O + Gly-Phe ⇌ Glycine + L-Phenylalanine  (cytosol)
   Genes: bin16_IDBA_re-assembly_contigs.fa_assembly.RAST.CDS.386 and bin16_IDBA_re-assembly_contigs.fa_assembly.RAST.CDS.386_mRNA
   MetaNetX MNXR100357

5. aminopeptidase (rxn12641_c0), EC 3.4.13.18
   H2O + L-alanylglycine ⇌ Glycine + L-Alanine  (cytosol)
   Genes: bin16_IDBA_re-assembly_contigs.fa_assembly.RAST.CDS.386 and bin16_IDBA_re-assembly_contigs.fa_assembly.RAST.CDS.386_mRNA
   Rhea 36468; MetaNetX MNXR123346

6. Gly-Try aminopeptidase (rxn12847_c0), EC 3.4.11.2
   H2O + Gly-Tyr ⇌ Glycine + L-Tyrosine  (cytosol)
   Genes: bin16_IDBA_re-assembly_contigs.fa_assembly.RAST.CDS.386 and bin16_IDBA_re-assembly_contigs.fa_assembly.RAST.CDS.386_mRNA
   MetaNetX MNXR129847

7. aminopeptidase (rxn12646_c0), EC 3.4.13.18
   H2O + Gly-Gln ⇌ Glycine + L-Glutamine  (cytosol)
   Genes: bin16_IDBA_re-assembly_contigs.fa_assembly.RAST.CDS.386 and bin16_IDBA_re-assembly_contigs.fa_assembly.RAST.CDS.386_mRNA
   Rhea 37316; MetaNetX MNXR123351

8. Gly-Cys aminopeptidase (rxn12844_c0), EC 3.4.11.2
   H2O + Gly-Cys ⇌ Glycine + L-Cysteine  (cytosol)
   Genes: bin16_IDBA_re-assembly_contigs.fa_assembly.RAST.CDS.386 and bin16_IDBA_re-assembly_contigs.fa_assembly.RAST.CDS.386_mRNA
   MetaNetX MNXR137157

9. Protein synthesis (B. subtilis) (rxn05296_c0)
   0.493258 L-Glutamate + 27.0994 H2O + 34.842 ATP + 0.773571 Glycine + 0.505647 L-Alanine + 0.611733 L-Lysine + 0.280313 L-Aspartate + 0.365491 L-Arginine + 0.493258 L-Glutamine + 0.409629 L-Serine + 0.214494 L-Methionine + 0.102988 L-Tryptophan + 0.332968 L-Phenylalanine + 0.209848 L-Tyrosine + 0.107634 L-Cysteine + 0.656645 L-Leucine + 0.154869 L-Histidine + 0.304318 L-Proline + 0.280313 L-Asparagine + 0.581533 L-Valine + 0.353101 L-Threonine + 0.511068 L-Isoleucine → Protein + 34.842 ADP + 34.842 Phosphate + 34.842 H+  (cytosol)
   Genes: bin16_IDBA_re-assembly_contigs.fa_assembly.RAST.CDS.1283 and bin16_IDBA_re-assembly_contigs.fa_assembly.RAST.CDS.1556_mRNA and bin16_IDBA_re-assembly_contigs.fa_assembly.RAST.CDS.1176_mRNA and bin16_IDBA_re-assembly_contigs.fa_assembly.RAST.CDS.1054 and bin16_IDBA_re-assembly_contigs.fa_assembly.RAST.CDS.374_mRNA and bin16_IDBA_re-assembly_contigs.fa_assembly.RAST.CDS.375_mRNA and bin16_IDBA_re-assembly_contigs.fa_assembly.RAST.CDS.377 and bin16_IDBA_re-assembly_contigs.fa_assembly.RAST.CDS.1598_mRNA and bin16_IDBA_re-assembly_contigs.fa_assembly.RAST.CDS.1177 and bin16_IDBA_re-assembly_contigs.fa_assembly.RAST.CDS.745_mRNA and bin16_IDBA_re-assembly_contigs.fa_assembly.RAST.CDS.1284_mRNA and bin16_IDBA_re-assembly_contigs.fa_assembly.RAST.CDS.368 and bin16_IDBA_re-assembly_contigs.fa_assembly.RAST.CDS.669_mRNA and bin16_IDBA_re-assembly_contigs.fa_assembly.RAST.CDS.1567_mRNA and bin16_IDBA_re-assembly_contigs.fa_assembly.RAST.CDS.818 and bin16_IDBA_re-assembly_contigs.fa_assembly.RAST.CDS.378 and bin16_IDBA_re-assembly_contigs.fa_assembly.RAST.CDS.1054_mRNA and bin16_IDBA_re-assembly_contigs.fa_assembly.RAST.CDS.366 and bin16_IDBA_re-assembly_contigs.fa_assembly.RAST.CDS.457 and bin16_IDBA_re-assembly_contigs.fa_assembly.RAST.CDS.1372_mRNA and bin16_IDBA_re-assembly_contigs.fa_assembly.RAST.CDS.826 and bin16_IDBA_re-assembly_contigs.fa_assembly.RAST.CDS.369_mRNA and bin16_IDBA_re-assembly_contigs.fa_assembly.RAST.CDS.1480 and bin16_IDBA_re-assembly_contigs.fa_assembly.RAST.CDS.1398 and bin16_IDBA_re-assembly_contigs.fa_assembly.RAST.CDS.1393 and bin16_IDBA_re-assembly_contigs.fa_assembly.RAST.CDS.1198 and bin16_IDBA_re-assembly_contigs.fa_assembly.RAST.CDS.1598 and bin16_IDBA_re-assembly_contigs.fa_assembly.RAST.CDS.1373_mRNA and bin16_IDBA_re-assembly_contigs.fa_assembly.RAST.CDS.373 and bin16_IDBA_re-assembly_contigs.fa_assembly.RAST.CDS.375 and bin16_IDBA_re-assembly_contigs.fa_assembly.RAST.CDS.373_mRNA and bin16_IDBA_re-assembly_contigs.fa_assembly.RAST.CDS.393 and bin16_IDBA_re-assembly_contigs.fa_assembly.RAST.CDS.365_mRNA and bin16_IDBA_re-assembly_contigs.fa_assembly.RAST.CDS.1398_mRNA and bin16_IDBA_re-assembly_contigs.fa_assembly.RAST.CDS.391 and bin16_IDBA_re-assembly_contigs.fa_assembly.RAST.CDS.317_mRNA and bin16_IDBA_re-assembly_contigs.fa_assembly.RAST.CDS.688_mRNA and bin16_IDBA_re-assembly_contigs.fa_assembly.RAST.CDS.1284 and bin16_IDBA_re-assembly_contigs.fa_assembly.RAST.CDS.376 and bin16_IDBA_re-assembly_contigs.fa_assembly.RAST.CDS.301_mRNA and bin16_IDBA_re-assembly_contigs.fa_assembly.RAST.CDS.367 and bin16_IDBA_re-assembly_contigs.fa_assembly.RAST.CDS.389_mRNA and bin16_IDBA_re-assembly_contigs.fa_assembly.RAST.CDS.1372 and bin16_IDBA_re-assembly_contigs.fa_assembly.RAST.CDS.1450_mRNA and bin16_IDBA_re-assembly_contigs.fa_assembly.RAST.CDS.1017_mRNA and bin16_IDBA_re-assembly_contigs.fa_assembly.RAST.CDS.371_mRNA and bin16_IDBA_re-assembly_contigs.fa_assembly.RAST.CDS.333 and bin16_IDBA_re-assembly_contigs.fa_assembly.RAST.CDS.376_mRNA and bin16_IDBA_re-assembly_contigs.fa_assembly.RAST.CDS.1453_mRNA and bin16_IDBA_re-assembly_contigs.fa_assembly.RAST.CDS.368_mRNA and bin16_IDBA_re-assembly_contigs.fa_assembly.RAST.CDS.679_mRNA and bin16_IDBA_re-assembly_contigs.fa_assembly.RAST.CDS.301 and bin16_IDBA_re-assembly_contigs.fa_assembly.RAST.CDS.371 and bin16_IDBA_re-assembly_contigs.fa_assembly.RAST.CDS.370 and bin16_IDBA_re-assembly_contigs.fa_assembly.RAST.CDS.379_mRNA and bin16_IDBA_re-assembly_contigs.fa_assembly.RAST.CDS.1447 and bin16_IDBA_re-assembly_contigs.fa_assembly.RAST.CDS.457_mRNA and bin16_IDBA_re-assembly_contigs.fa_assembly.RAST.CDS.364_mRNA and bin16_IDBA_re-assembly_contigs.fa_assembly.RAST.CDS.366_mRNA and bin16_IDBA_re-assembly_contigs.fa_assembly.RAST.CDS.1280 and bin16_IDBA_re-assembly_contigs.fa_assembly.RAST.CDS.374 and bin16_IDBA_re-assembly_contigs.fa_assembly.RAST.CDS.389 and bin16_IDBA_re-assembly_contigs.fa_assembly.RAST.CDS.390_mRNA and bin16_IDBA_re-assembly_contigs.fa_assembly.RAST.CDS.821 and bin16_IDBA_re-assembly_contigs.fa_assembly.RAST.CDS.383 and bin16_IDBA_re-assembly_contigs.fa_assembly.RAST.CDS.1373 and bin16_IDBA_re-assembly_contigs.fa_assembly.RAST.CDS.380 and bin16_IDBA_re-assembly_contigs.fa_assembly.RAST.CDS.1556 and bin16_IDBA_re-assembly_contigs.fa_assembly.RAST.CDS.1392 and bin16_IDBA_re-assembly_contigs.fa_assembly.RAST.CDS.1451_mRNA and bin16_IDBA_re-assembly_contigs.fa_assembly.RAST.CDS.669 and bin16_IDBA_re-assembly_contigs.fa_assembly.RAST.CDS.317 and bin16_IDBA_re-assembly_contigs.fa_assembly.RAST.CDS.363_mRNA and bin16_IDBA_re-assembly_contigs.fa_assembly.RAST.CDS.818_mRNA and bin16_IDBA_re-assembly_contigs.fa_assembly.RAST.CDS.574_mRNA and bin16_IDBA_re-assembly_contigs.fa_assembly.RAST.CDS.372_mRNA and bin16_IDBA_re-assembly_contigs.fa_assembly.RAST.CDS.284 and bin16_IDBA_re-assembly_contigs.fa_assembly.RAST.CDS.458_mRNA and bin16_IDBA_re-assembly_contigs.fa_assembly.RAST.CDS.105 and bin16_IDBA_re-assembly_contigs.fa_assembly.RAST.CDS.772 and bin16_IDBA_re-assembly_contigs.fa_assembly.RAST.CDS.367_mRNA and bin16_IDBA_re-assembly_contigs.fa_assembly.RAST.CDS.381 and bin16_IDBA_re-assembly_contigs.fa_assembly.RAST.CDS.284_mRNA and bin16_IDBA_re-assembly_contigs.fa_assembly.RAST.CDS.363 and bin16_IDBA_re-assembly_contigs.fa_assembly.RAST.CDS.1108 and bin16_IDBA_re-assembly_contigs.fa_assembly.RAST.CDS.554 and bin16_IDBA_re-assembly_contigs.fa_assembly.RAST.CDS.772_mRNA and bin16_IDBA_re-assembly_contigs.fa_assembly.RAST.CDS.1017 and bin16_IDBA_re-assembly_contigs.fa_assembly.RAST.CDS.458 and bin16_IDBA_re-assembly_contigs.fa_assembly.RAST.CDS.745 and bin16_IDBA_re-assembly_contigs.fa_assembly.RAST.CDS.1452 and bin16_IDBA_re-assembly_contigs.fa_assembly.RAST.CDS.381_mRNA and bin16_IDBA_re-assembly_contigs.fa_assembly.RAST.CDS.1567 and bin16_IDBA_re-assembly_contigs.fa_assembly.RAST.CDS.819 and bin16_IDBA_re-assembly_contigs.fa_assembly.RAST.CDS.105_mRNA and bin16_IDBA_re-assembly_contigs.fa_assembly.RAST.CDS.1053 and bin16_IDBA_re-assembly_contigs.fa_assembly.RAST.CDS.1451 and bin16_IDBA_re-assembly_contigs.fa_assembly.RAST.CDS.383_mRNA and bin16_IDBA_re-assembly_contigs.fa_assembly.RAST.CDS.365 and bin16_IDBA_re-assembly_contigs.fa_assembly.RAST.CDS.816_mRNA and bin16_IDBA_re-assembly_contigs.fa_assembly.RAST.CDS.369 and bin16_IDBA_re-assembly_contigs.fa_assembly.RAST.CDS.379 and bin16_IDBA_re-assembly_contigs.fa_assembly.RAST.CDS.393_mRNA and bin16_IDBA_re-assembly_contigs.fa_assembly.RAST.CDS.1053_mRNA and bin16_IDBA_re-assembly_contigs.fa_assembly.RAST.CDS.816 and bin16_IDBA_re-assembly_contigs.fa_assembly.RAST.CDS.1280_mRNA and bin16_IDBA_re-assembly_contigs.fa_assembly.RAST.CDS.1283_mRNA and bin16_IDBA_re-assembly_contigs.fa_assembly.RAST.CDS.370_mRNA and bin16_IDBA_re-assembly_contigs.fa_assembly.RAST.CDS.688 and bin16_IDBA_re-assembly_contigs.fa_assembly.RAST.CDS.1198_mRNA and bin16_IDBA_re-assembly_contigs.fa_assembly.RAST.CDS.380_mRNA and bin16_IDBA_re-assembly_contigs.fa_assembly.RAST.CDS.378_mRNA and bin16_IDBA_re-assembly_contigs.fa_assembly.RAST.CDS.679 and bin16_IDBA_re-assembly_contigs.fa_assembly.RAST.CDS.1452_mRNA and bin16_IDBA_re-assembly_contigs.fa_assembly.RAST.CDS.574 and bin16_IDBA_re-assembly_contigs.fa_assembly.RAST.CDS.1453 and bin16_IDBA_re-assembly_contigs.fa_assembly.RAST.CDS.372 and bin16_IDBA_re-assembly_contigs.fa_assembly.RAST.CDS.1450 and bin16_IDBA_re-assembly_contigs.fa_assembly.RAST.CDS.390 and bin16_IDBA_re-assembly_contigs.fa_assembly.RAST.CDS.1391 and bin16_IDBA_re-assembly_contigs.fa_assembly.RAST.CDS.575 and bin16_IDBA_re-assembly_contigs.fa_assembly.RAST.CDS.575_mRNA and bin16_IDBA_re-assembly_contigs.fa_assembly.RAST.CDS.554_mRNA and bin16_IDBA_re-assembly_contigs.fa_assembly.RAST.CDS.821_mRNA and bin16_IDBA_re-assembly_contigs.fa_assembly.RAST.CDS.1176 and bin16_IDBA_re-assembly_contigs.fa_assembly.RAST.CDS.364
   MetaNetX MNXR134852

10. GramNegativeBiomass (bio1_biomass)
   0.0185166 DNA + 0.520917 Protein + 0.0580167 mRNA + 0.00665309 CoA + 0.00665309 ACP + 0.00665309 NAD + 0.00665309 NADP + 0.00665309 K+ + 0.00665309 Mg + 0.00665309 fe3 + 0.00665309 Ca2+ + 0.00665309 Cl- + 0.00665309 Co2+ + 0.00665309 Cu2+ + 0.00665309 FAD + 0.00665309 Fe2+ + 0.00665309 Mn2+ + 0.00665309 Sulfate + 0.00665309 Zn2+ + 0.00665309 Pyridoxal phosphate + 0.00665309 Riboflavin + 0.00665309 S-Adenosyl-L-methionine + 0.00665309 10-Formyltetrahydrofolate + 0.00665309 Tetrahydrofolate + 0.00665309 5-Methyltetrahydrofolate + 0.00665309 GSH + 0.00665309 Heme + 0.00665309 Siroheme + 0.00665309 Spermidine + 0.00665309 Putrescine + 0.00665309 TPP + 0.00665309 Ubiquinone-8 + 0.00665309 2-Demethylmenaquinone 8 + 0.00665309 Menaquinone 8 + 0.00665309 Calomide + 0.00665309 BIOT + 0.00665309 FMN + 0.00665309 UDP-N-acetylglucosamine + 0.0225795 Stearoylcardiolipin (B. subtilis) + 0.0225795 Phosphatidylglycerol dioctadecanoyl + 0.0225795 phosphatidylethanolamine dioctadecanoyl + 0.00300115 Stearoyllipoteichoic acid (n=24), linked, unsubstituted + 0.00300115 Stearoyllipoteichoic acid (n=24), linked, glucose substituted + 0.00300115 Stearoyllipoteichoic acid (n=24), linked, N-acetyl-D-glucosamine + 0.00300115 Stearoyllipoteichoic acid (n=24), linked, D-alanine substituted + 0.00300115 glycerol teichoic acid (n=45), linked, unsubstituted + 0.00300115 glycerol teichoic acid (n=45), linked, D-ala substituted + 0.00300115 glycerol teichoic acid (n=45), linked, glucose substituted + 0.00300115 tcam + 0.00300115 Bactoprenyl diphosphate + 0.00300115 Peptidoglycan polymer (n subunits) + 40 ATP + 40 H2O → 0.00665309 apo-ACP + 39.9933 Phosphate + 0.00665309 Dimethylbenzimidazole + 0.00665309 Cobinamide + 0.0120046 Peptidoglycan polymer (n-1 subunits) + 40 ADP + 40 H+ + Biomass  (cytosol)

11. Peptidoglycan subunit synthesis (rxn10199_c0)
   Undecaprenyl-diphospho-N-acetylmuramoyl--N-acetylglucosamine-L-ala-D-glu-meso-2-6-diaminopimeloyl-D-ala-D-ala + Peptidoglycan polymer (n-1 subunits) ⇌ Bactoprenyl diphosphate + Peptidoglycan polymer (n subunits)  (cytosol)
   Genes: bin16_IDBA_re-assembly_contigs.fa_assembly.RAST.CDS.1013
   MetaNetX MNXR136199

12. Teichoic acid (glucose substituted) export (rxn10195_c0), EC 3.6.3.40
   Prenol-45n teichoic acid-glucose substituted + Peptidoglycan polymer (n-1 subunits) → H+ + Undecaprenylphosphate + glycerol teichoic acid (n=45), linked, glucose substituted  (cytosol)
   MetaNetX MNXR136196

13. Teichoic acid (unsubstituted) export (rxn10194_c0), EC 3.6.3.40
   Prenol-45n teichoic acid + Peptidoglycan polymer (n-1 subunits) → H+ + Undecaprenylphosphate + glycerol teichoic acid (n=45), linked, unsubstituted  (cytosol)
   MetaNetX MNXR136195

14. Teichoic acid (D-alanine substituted) export (rxn10196_c0), EC 3.6.3.40
   Prenol-45n teichoic acid-alanine substituted + Peptidoglycan polymer (n-1 subunits) → H+ + Undecaprenylphosphate + glycerol teichoic acid (n=45), linked, D-ala substituted  (cytosol)
   MetaNetX MNXR136197

15. Gly-Leu aminopeptidase (rxn12845_c0), EC 3.4.11.2
   H2O + Gly-Leu ⇌ Glycine + L-Leucine  (cytosol)
   Genes: bin16_IDBA_re-assembly_contigs.fa_assembly.RAST.CDS.386 and bin16_IDBA_re-assembly_contigs.fa_assembly.RAST.CDS.386_mRNA
   MetaNetX MNXR100349

16. aminopeptidase (rxn12635_c0), EC 3.4.13.18
   H2O + Gly-Met ⇌ Glycine + L-Methionine  (cytosol)
   Genes: bin16_IDBA_re-assembly_contigs.fa_assembly.RAST.CDS.386 and bin16_IDBA_re-assembly_contigs.fa_assembly.RAST.CDS.386_mRNA
   Rhea 37324; MetaNetX MNXR123343

17. methionyl aminopeptidase (rxn12645_c0)
   H2O + gly-asn-L ⇌ Glycine + L-Asparagine  (cytosol)
   Genes: bin16_IDBA_re-assembly_contigs.fa_assembly.RAST.CDS.386 and bin16_IDBA_re-assembly_contigs.fa_assembly.RAST.CDS.386_mRNA
   MetaNetX MNXR137145

18. methionyl aminopeptidase (rxn12636_c0)
   H2O + H+ + met-L-ala-L ⇌ L-Alanine + L-Methionine  (cytosol)
   Genes: bin16_IDBA_re-assembly_contigs.fa_assembly.RAST.CDS.386 and bin16_IDBA_re-assembly_contigs.fa_assembly.RAST.CDS.386_mRNA
   MetaNetX MNXR137141

19. methionyl aminopeptidase (rxn12644_c0)
   H2O + ala-L-Thr-L ⇌ L-Alanine + L-Threonine  (cytosol)
   Genes: bin16_IDBA_re-assembly_contigs.fa_assembly.RAST.CDS.386 and bin16_IDBA_re-assembly_contigs.fa_assembly.RAST.CDS.386_mRNA
   MetaNetX MNXR137144

20. methionyl aminopeptidase (rxn12640_c0)
   H2O + ala-L-glu-L ⇌ L-Glutamate + L-Alanine  (cytosol)
   Genes: bin16_IDBA_re-assembly_contigs.fa_assembly.RAST.CDS.386 and bin16_IDBA_re-assembly_contigs.fa_assembly.RAST.CDS.386_mRNA
   MetaNetX MNXR137143

21. 10-Formyltetrahydrofolate:L-glutamate ligase (ADP-forming) (rxn01210_c0), EC 6.3.2.17, 6.3.2.12
   ATP + L-Glutamate + 10-Formyltetrahydrofolate → ADP + Phosphate + H+ + 10-Formyl-THF-L-glutamate  (cytosol)
   Genes: bin16_IDBA_re-assembly_contigs.fa_assembly.RAST.CDS.1061
   KEGG R01654; MetaNetX MNXR141897, MNXR139056

22. gamma-glutamyltranspeptidase family protein (rxn02792_c0), EC 2.3.2.2
   L-Glutamate + H+ + L-3-Cyanoalanine → H2O + CO2 + gamma-Glutamyl-3-aminopropiononitrile  (cytosol)
   Genes: bin16_IDBA_re-assembly_contigs.fa_assembly.RAST.CDS.196
   MetaNetX MNXR105362

23. aminopeptidase (rxn12633_c0), EC 3.4.13.18
   H2O + ala-L-asp-L ⇌ L-Alanine + L-Aspartate  (cytosol)
   Genes: bin16_IDBA_re-assembly_contigs.fa_assembly.RAST.CDS.386 and bin16_IDBA_re-assembly_contigs.fa_assembly.RAST.CDS.386_mRNA
   Rhea 37268; MetaNetX MNXR123344

24. aminopeptidase (rxn12642_c0), EC 3.4.13.18
   H2O + Ala-His ⇌ L-Alanine + L-Histidine  (cytosol)
   Genes: bin16_IDBA_re-assembly_contigs.fa_assembly.RAST.CDS.386 and bin16_IDBA_re-assembly_contigs.fa_assembly.RAST.CDS.386_mRNA
   Rhea 37284; MetaNetX MNXR123347, MNXR142490

25. NAD kinase (dTTP) (rxn10060_c0), EC 2.7.1.23
   NAD + TTP → NADP + H+ + dTDP  (cytosol)
   Genes: bin16_IDBA_re-assembly_contigs.fa_assembly.RAST.CDS.948 and bin16_IDBA_re-assembly_contigs.fa_assembly.RAST.CDS.948_mRNA
   MetaNetX MNXR142368

26. methionyl aminopeptidase (rxn12638_c0)
   H2O + gly-pro-L → Glycine + L-Proline  (cytosol)
   Genes: bin16_IDBA_re-assembly_contigs.fa_assembly.RAST.CDS.386 and bin16_IDBA_re-assembly_contigs.fa_assembly.RAST.CDS.386_mRNA
   MetaNetX MNXR137142

27. FACOAL150(anteiso) (rxn05248_c0), EC 6.2.1.3
   ATP + CoA + fa4 → PPi + AMP + fa4coa  (cytosol)
   Genes: bin16_IDBA_re-assembly_contigs.fa_assembly.RAST.CDS.1389 and bin16_IDBA_re-assembly_contigs.fa_assembly.RAST.CDS.26 and bin16_IDBA_re-assembly_contigs.fa_assembly.RAST.CDS.1389_mRNA and bin16_IDBA_re-assembly_contigs.fa_assembly.RAST.CDS.1347_mRNA and bin16_IDBA_re-assembly_contigs.fa_assembly.RAST.CDS.26_mRNA and bin16_IDBA_re-assembly_contigs.fa_assembly.RAST.CDS.1347 and bin16_IDBA_re-assembly_contigs.fa_assembly.RAST.CDS.1548_mRNA and bin16_IDBA_re-assembly_contigs.fa_assembly.RAST.CDS.1548
   MetaNetX MNXR134816

28. isotetradecanoyl-phosphatidate cytidylyltransferase (rxn10222_c0), EC 2.7.7.41
   CTP + 1,2-diisotetradecanoyl-sn-glycerol 3-phosphate → PPi + H+ + CDP-1,2-diisotetradecanoylglycerol  (cytosol)
   Genes: bin16_IDBA_re-assembly_contigs.fa_assembly.RAST.CDS.694_mRNA and bin16_IDBA_re-assembly_contigs.fa_assembly.RAST.CDS.694
   MetaNetX MNXR136218

29. isotetradecanoyl-CDPdiacylglycerol:sn-glycerol-3-phosphate 3-phosphatidyltransferase (rxn10261_c0), EC 2.7.8.5
   Glycerol-3-phosphate + CDP-1,2-diisotetradecanoylglycerol ⇌ CMP + Diisotetradecanoylphosphatidylglycerophosphate  (cytosol)
   Genes: bin16_IDBA_re-assembly_contigs.fa_assembly.RAST.CDS.309 and bin16_IDBA_re-assembly_contigs.fa_assembly.RAST.CDS.309_mRNA
   MetaNetX MNXR136257

30. Acetyl-CoA:carbon-dioxide ligase (ADP-forming) (rxn06673_c0), EC 6.4.1.2
   Acetyl-CoA + Carboxybiotin-carboxyl-carrier protein → Malonyl-CoA + Holo-[carboxylase]  (cytosol)
   Genes: bin16_IDBA_re-assembly_contigs.fa_assembly.RAST.CDS.1319 and bin16_IDBA_re-assembly_contigs.fa_assembly.RAST.CDS.1319_mRNA
   Rhea 54731; KEGG R04386; MetaNetX MNXR95220

31. Isomaltose 6-alpha-D-glucanohydrolase (rxn01259_c0), EC 3.2.1.10
   H2O + Brachiose → 2 D-Glucose  (cytosol)
   Genes: bin16_IDBA_re-assembly_contigs.fa_assembly.RAST.CDS.502 and bin16_IDBA_re-assembly_contigs.fa_assembly.RAST.CDS.502_mRNA
   MetaNetX MNXR101625

32. beta-glucosidase (methyl-alpha-D-glucoside) (rxn09978_c0), EC 3.2.1.21
   H2O + alpha-Methyl-D-glucoside ⇌ D-Glucose + Methanol  (cytosol)
   Genes: bin16_IDBA_re-assembly_contigs.fa_assembly.RAST.CDS.807 and bin16_IDBA_re-assembly_contigs.fa_assembly.RAST.CDS.807_mRNA
   MetaNetX MNXR96247